sazorense (SophiaSantos/DesignOptimizationMicrobialCommunities): Glyoxylate and dicarboxylate metabolism
Organism: an organism or community that the file does not name
3 reactions.
The model file names no subsystems; reactions are grouped by the subsystem or pathway that their identifiers have in BiGG, VMH, KEGG or MetaCyc, so a group may be only a fragment of its pathway.

1. 10-Formyltetrahydrofolate + H2O => Formate + Tetrahydrofolate (R00944__cytop)
   10-Formyltetrahydrofolate + H2O -> Tetrahydrofolate + Formate  (cytoplasmic)

2. Glycine + Tetrahydrofolate + NAD+ => 5,10-Methylenetetrahydrofolate + Ammonia + CO2 + NADH + H+ (R01221__cytop)
   Tetrahydrofolate + Glycine + NAD+ -> 5,10-Methylenetetrahydrofolate + Ammonia + CO2 + NADH + H+  (cytoplasmic)

3. Hydroxypyruvate <=> Glycolaldehyde + CO2 (R01393__cytop)
   Hydroxypyruvate <-> CO2 + Glycolaldehyde  (cytoplasmic)